One subsystem of Path2Models BMID000000140749, a genome-scale metabolic model of Lachancea thermotolerans (strain ATCC 56472 / CBS 6340 / NRRL Y-8284): 28 reactions and 25 genes.
The model assigns no subsystems; reactions are grouped by the KEGG pathway of their KEGG reaction, so a group may be only a fragment of its pathway. Arrows are two-way because the pipeline did not curate directions.

1. UDP-glucose 4-epimerase, EC 5.1.3.2
   UDP-D-glucose(2-) <-> UDP-alpha-D-galactose  (intracellular)
   Genes: GAL10 [KLTH0A01958g]

2. UDP-glucose:alpha-D-galactose-1-phosphate uridylyltransferase, EC 2.7.7.12
   alpha-D-galactose 1-phosphate(2-) + UDP-D-glucose(2-) <-> alpha-D-glucose 1-phosphate(2-) + UDP-alpha-D-galactose  (intracellular)
   Genes: GAL7 [KLTH0A01980g]

3. alpha-D-Glucose 1-phosphate 1,6-phosphomutase, EC 5.4.2.10, 5.4.2.2, 5.4.2.5, 5.4.2.6, 5.4.2.8
   alpha-D-glucose 6-phosphate(2-) <-> alpha-D-glucose 1-phosphate(2-)  (intracellular)
   Genes: PRM15 [KLTH0C03872g] or PGM2 [KLTH0D04796g]

4. UTP:alpha-D-glucose-1-phosphate uridylyltransferase, EC 2.7.7.9
   H(+) + diphosphate(3-) + UDP-D-glucose(2-) <-> H(+) + UTP (3-) + alpha-D-glucose 1-phosphate(2-)  (intracellular)
   Genes: KLTH0D07238g

5. UTP:N-acetyl-alpha-D-glucosamine-1-phosphate uridylyltransferase, EC 2.7.7.23
   H(+) + diphosphate(3-) + UDP-N-acetyl-alpha-D-glucosamine(2-) <-> H(+) + UTP (3-) + N-acetyl-alpha-D-glucosamine 1-phosphate(2-)  (intracellular)
   Genes: QRI1 [KLTH0F09900g]

6. N-Acetyl-D-glucosamine 1-phosphate 1,6-phosphomutase, EC 5.4.2.3
   N-acetyl-D-glucosamine 6-phosphate <-> N-acetyl-alpha-D-glucosamine 1-phosphate(2-)  (intracellular)
   Genes: PCM1 [KLTH0C11506g]

7. UTP:alpha-D-galactose-1-phosphate uridylyltransferase, EC 2.7.7.10
   H(+) + diphosphate(3-) + UDP-alpha-D-galactose <-> H(+) + UTP (3-) + alpha-D-galactose 1-phosphate(2-)  (intracellular)
   Genes: GAL7 [KLTH0A01980g]

8. ATP:D-galactose 1-phosphotransferase, EC 2.7.1.6
   H(+) + alpha-D-galactose 1-phosphate(2-) + ADP <-> ATP + D-galactopyranose  (intracellular)
   Genes: GAL1 [KLTH0A01936g]

9. acetyl-CoA:D-glucosamine-6-phosphate N-acetyltransferase, EC 2.3.1.4
   H(+) + CoA + N-acetyl-D-glucosamine 6-phosphate <-> acetyl-CoA(4-) + 2-ammonio-2-deoxy-D-glucopyranose 6-phosphate(1-)  (intracellular)
   Genes: GNA1 [KLTH0A02948g]

10. L-glutamine:D-fructose-6-phosphate isomerase (deaminating), EC 2.6.1.16
   L-glutamine zwitterion + beta-D-fructofuranose 6-phosphate(2-) <-> 2-ammonio-2-deoxy-D-glucopyranose 6-phosphate(1-) + L-glutamate  (intracellular)
   Genes: GFA1 [KLTH0D05522g]

11. ATP:D-glucosamine 6-phosphotransferase, EC 2.7.1.1, 2.7.1.59, 2.7.1.8
   H(+) + 2-ammonio-2-deoxy-D-glucopyranose 6-phosphate(1-) + ADP <-> ATP + 2-ammonio-2-deoxy-D-glucopyranose  (intracellular)
   Genes: GLK1 [KLTH0F01144g] or HXK2 [KLTH0G00440g]

12. D-glucosamine-6-phosphate aminohydrolase (ketol isomerizing), EC 3.5.99.6
   H2O + 2-ammonio-2-deoxy-D-glucopyranose 6-phosphate(1-) <-> NH4(+) + beta-D-fructofuranose 6-phosphate(2-)  (intracellular)
   Genes: GFA1 [KLTH0D05522g]

13. alpha-D-Glucose 6-phosphate ketol-isomerase, EC 5.3.1.9
   beta-D-fructofuranose 6-phosphate(2-) <-> alpha-D-glucose 6-phosphate(2-)  (intracellular)
   Genes: PGI1 [KLTH0E12672g]

14. ATP:alpha-D-glucose 6-phosphotransferase, EC 2.7.1.1, 2.7.1.2
   H(+) + alpha-D-glucose 6-phosphate(2-) + ADP <-> ATP + alpha-D-glucose  (intracellular)
   Genes: GLK1 [KLTH0F01144g] or HXK2 [KLTH0G00440g]

15. Polyphosphate:D-glucose 6-phosphotransferase, EC 2.7.1.63
   an oligophosphate + alpha-D-glucose <-> an oligophosphate + alpha-D-glucose 6-phosphate(2-)  (intracellular)
   Genes: GLK1 [KLTH0F01144g] or HXK2 [KLTH0G00440g]

16. ATP:D-fructose 6-phosphotransferase, EC 2.7.1.1, 2.7.1.4
   H(+) + ADP + beta-D-fructofuranose 6-phosphate(2-) <-> beta-D-fructofuranose + ATP  (intracellular)
   Genes: GLK1 [KLTH0F01144g] or HXK2 [KLTH0G00440g]

17. D-mannose-6-phosphate aldose-ketose-isomerase, EC 5.3.1.8
   beta-D-fructofuranose 6-phosphate(2-) <-> D-mannopyranose 6-phosphate(2-)  (intracellular)
   Genes: PMI40 [KLTH0F13134g]

18. ATP:D-mannose 6-phosphotransferase, EC 2.7.1.1, 2.7.1.7
   H(+) + D-mannopyranose 6-phosphate(2-) + ADP <-> D-mannopyranose + ATP  (intracellular)
   Genes: GLK1 [KLTH0F01144g] or HXK2 [KLTH0G00440g]

19. Protein-N(pai)-phosphohistidine:sugar N(pai)-phosphotransferase, EC 2.7.1.69
   2 H(+) + D-mannopyranose 6-phosphate(2-) + Protein histidine <-> D-mannopyranose + Protein N(pi)-phospho-L-histidine  (intracellular)
   Genes: GLK1 [KLTH0F01144g] or HXK2 [KLTH0G00440g]

20. D-mannose 6-phosphate 1,6-phosphomutase, EC 5.4.2.8
   alpha-D-mannose 1-phosphate(2-) <-> D-mannopyranose 6-phosphate(2-)  (intracellular)
   Genes: SEC53 [KLTH0G19140g]

21. N-Acetyl-D-glucosamine-6-phosphate amidohydrolase, EC 3.5.1.25
   H2O + N-acetyl-D-glucosamine 6-phosphate <-> acetate + 2-ammonio-2-deoxy-D-glucopyranose 6-phosphate(1-)  (intracellular)
   Genes: GNA1 [KLTH0A02948g]

22. Chitin amidohydrolase, EC 3.5.1.41
   H2O + chitin <-> acetate + chitosan  (intracellular)
   Genes: KLTH0H09482g

23. NADH:ferricytochrome-b5 oxidoreductase, EC 1.6.2.2
   2 ferrocytochrome b5 + NAD(+) <-> NADH(2-) + 2 ferricytochrome b5  (intracellular)
   Genes: CBR1 [KLTH0A03982g] or KLTH0F06798g or MCR1 [KLTH0G07436g]

24. GTP:alpha-D-mannose-1-phosphate guanylyltransferase, EC 2.7.7.13
   H(+) + GTP + alpha-D-mannose 1-phosphate(2-) <-> diphosphate(3-) + GDP-alpha-D-mannose  (intracellular)
   Genes: PSA1 [KLTH0D13948g]

25. GDP:D-mannose-1-phosphate guanylyltransferase, EC 2.7.7.22
   H(+) + GDP-alpha-D-mannose + phosphate <-> H(+) + GDP(2-) + alpha-D-mannose 1-phosphate(2-)  (intracellular)
   Genes: PSA1 [KLTH0D13948g]

26. [1,4-(N-Acetyl-beta-D-glucosaminyl)]n glycanohydrolase, EC 3.2.1.14
   H2O + chitin <-> N-acetyl-D-glucosaminide + chitin  (intracellular)
   Genes: CTS2 [KLTH0F15906g] or CTS1 [KLTH0G15070g]

27. D-Mannitol:NAD+ 2-oxidoreductase, EC 3.2.1.14
   H2O + chitin <-> N-acetyl-D-glucosamine + chitin  (intracellular)
   Genes: CTS2 [KLTH0F15906g] or CTS1 [KLTH0G15070g]

28. UDP-N-acetyl-D-glucosamine:chitin 4-beta-N-acetylglucosaminyl-transferase, EC 2.4.1.16
   UDP + chitin <-> UDP-N-acetyl-alpha-D-glucosamine(2-) + chitin  (intracellular)
   Genes: CHS2 [KLTH0A01826g] or CHS3 [KLTH0A01870g] or CHS1 [KLTH0B07392g]

Genes: PGI1, PRM15, PGM2, GLK1, HXK2, KLTH0D07238g, PMI40, SEC53, PSA1, GAL10, GAL7, GAL1, GFA1, PCM1, QRI1, GNA1, CBR1, KLTH0F06798g, MCR1, CTS2, CTS1, KLTH0H09482g, CHS2, CHS3, CHS1

Subsystem: Amino sugar and nucleotide sugar metabolism